# Fatty acid metabolism - Xanthomonas sp. ISO98C4
KEGG pathway xan01212
Organism: Xanthomonas sp. ISO98C4 (Prokaryotes > Bacteria > other Gammaproteobacteria > Xanthomonas)
Derived from the reference map by orthology, which does not show that the pathway is active here.
Only part of this genome's gene assignments is listed here.
Class: Pathway map

beta-Oxidation (module M00087, complete in this genome)
1. Palmitoyl-CoA => trans-Hexadec-2-enoyl-CoA. Palmitoyl-CoA + FAD <=> trans-Hexadec-2-enoyl-CoA + FADH2 (R01279, EC 1.3.99.-). Catalysed by acyl-CoA dehydrogenase: fadE (AC801_15260).
2. trans-Hexadec-2-enoyl-CoA <=> (S)-3-Hydroxyhexadecanoyl-CoA. (S)-3-Hydroxyhexadecanoyl-CoA <=> trans-Hexadec-2-enoyl-CoA + H2O (R04738, EC 4.2.1.17). Catalysed by 3-hydroxyacyl-CoA dehydrogenase / enoyl-CoA hydratase / 3-hydroxybutyryl-CoA epimerase: AC801_06730.
3. (S)-3-Hydroxyhexadecanoyl-CoA <=> 3-Oxopalmitoyl-CoA. (S)-3-Hydroxyhexadecanoyl-CoA + NAD+ <=> 3-Oxopalmitoyl-CoA + NADH + H+ (R04737, EC 1.1.1.35). Catalysed by 3-hydroxyacyl-CoA dehydrogenase / enoyl-CoA hydratase / 3-hydroxybutyryl-CoA epimerase: AC801_06730.
4. 3-Oxopalmitoyl-CoA <=> Tetradecanoyl-CoA + Acetyl-CoA. Tetradecanoyl-CoA + Acetyl-CoA <=> CoA + 3-Oxopalmitoyl-CoA (R03991, EC 2.3.1.16). Catalysed by acetyl-CoA acyltransferase: AC801_10640.
5. Tetradecanoyl-CoA => trans-Tetradec-2-enoyl-CoA. Tetradecanoyl-CoA + FAD <=> trans-Tetradec-2-enoyl-CoA + FADH2 (R03990, EC 1.3.99.-). Catalysed by acyl-CoA dehydrogenase: fadE.
6. trans-Tetradec-2-enoyl-CoA <=> (S)-3-Hydroxytetradecanoyl-CoA. (S)-3-Hydroxytetradecanoyl-CoA <=> trans-Tetradec-2-enoyl-CoA + H2O (R04740, EC 4.2.1.17). Catalysed by 3-hydroxyacyl-CoA dehydrogenase / enoyl-CoA hydratase / 3-hydroxybutyryl-CoA epimerase: AC801_06730.
7. (S)-3-Hydroxytetradecanoyl-CoA <=> 3-Oxotetradecanoyl-CoA. (S)-3-Hydroxytetradecanoyl-CoA + NAD+ <=> 3-Oxotetradecanoyl-CoA + NADH (R04739, EC 1.1.1.35). Catalysed by 3-hydroxyacyl-CoA dehydrogenase / enoyl-CoA hydratase / 3-hydroxybutyryl-CoA epimerase: AC801_06730.
8. 3-Oxotetradecanoyl-CoA <=> Lauroyl-CoA + Acetyl-CoA. Lauroyl-CoA + Acetyl-CoA <=> CoA + 3-Oxotetradecanoyl-CoA (R03858, EC 2.3.1.16). Catalysed by acetyl-CoA acyltransferase: AC801_10640.
9. Lauroyl-CoA => 2-trans-Dodecenoyl-CoA. Lauroyl-CoA + FAD <=> 2-trans-Dodecenoyl-CoA + FADH2 (R03857, EC 1.3.99.-). Catalysed by acyl-CoA dehydrogenase: fadE.
10. 2-trans-Dodecenoyl-CoA <=> (S)-3-Hydroxydodecanoyl-CoA. (S)-3-Hydroxydodecanoyl-CoA <=> 2-trans-Dodecenoyl-CoA + H2O (R04170, EC 4.2.1.17). Catalysed by 3-hydroxyacyl-CoA dehydrogenase / enoyl-CoA hydratase / 3-hydroxybutyryl-CoA epimerase: AC801_06730.
11. (S)-3-Hydroxydodecanoyl-CoA <=> 3-Oxododecanoyl-CoA. (S)-3-Hydroxydodecanoyl-CoA + NAD+ <=> 3-Oxododecanoyl-CoA + NADH + H+ (R04741, EC 1.1.1.35). Catalysed by 3-hydroxyacyl-CoA dehydrogenase / enoyl-CoA hydratase / 3-hydroxybutyryl-CoA epimerase: AC801_06730.
12. 3-Oxododecanoyl-CoA <=> Decanoyl-CoA + Acetyl-CoA. Decanoyl-CoA + Acetyl-CoA <=> CoA + 3-Oxododecanoyl-CoA (R04742, EC 2.3.1.16). Catalysed by acetyl-CoA acyltransferase: AC801_10640.
13. Decanoyl-CoA => trans-Dec-2-enoyl-CoA. Decanoyl-CoA + FAD <=> trans-Dec-2-enoyl-CoA + FADH2 (R04754, EC 1.3.99.-). Catalysed by acyl-CoA dehydrogenase: fadE.
14. trans-Dec-2-enoyl-CoA <=> (S)-Hydroxydecanoyl-CoA. (S)-Hydroxydecanoyl-CoA <=> trans-Dec-2-enoyl-CoA + H2O (R04744, EC 4.2.1.17). Catalysed by 3-hydroxyacyl-CoA dehydrogenase / enoyl-CoA hydratase / 3-hydroxybutyryl-CoA epimerase: AC801_06730.
15. (S)-Hydroxydecanoyl-CoA <=> 3-Oxodecanoyl-CoA. Reaction R04743.
16. 3-Oxodecanoyl-CoA <=> Octanoyl-CoA + Acetyl-CoA. Octanoyl-CoA + Acetyl-CoA <=> CoA + 3-Oxodecanoyl-CoA (R03778, EC 2.3.1.16). Catalysed by acetyl-CoA acyltransferase: AC801_10640.
17. Octanoyl-CoA => trans-Oct-2-enoyl-CoA. Octanoyl-CoA + FAD <=> trans-Oct-2-enoyl-CoA + FADH2 (R03777, EC 1.3.99.-). Catalysed by acyl-CoA dehydrogenase: fadE.
18. trans-Oct-2-enoyl-CoA <=> (S)-3-Hydroxyoctanoyl-CoA. (S)-3-Hydroxyoctanoyl-CoA <=> trans-Oct-2-enoyl-CoA + H2O (R04746, EC 4.2.1.17). Catalysed by 3-hydroxyacyl-CoA dehydrogenase / enoyl-CoA hydratase / 3-hydroxybutyryl-CoA epimerase: AC801_06730.
19. (S)-3-Hydroxyoctanoyl-CoA <=> 3-Oxooctanoyl-CoA. (S)-3-Hydroxyoctanoyl-CoA + NAD+ <=> 3-Oxooctanoyl-CoA + NADH + H+ (R04745, EC 1.1.1.35). Catalysed by 3-hydroxyacyl-CoA dehydrogenase / enoyl-CoA hydratase / 3-hydroxybutyryl-CoA epimerase: AC801_06730.
20. 3-Oxooctanoyl-CoA <=> Hexanoyl-CoA + Acetyl-CoA. Hexanoyl-CoA + Acetyl-CoA <=> CoA + 3-Oxooctanoyl-CoA (R04747, EC 2.3.1.16). Catalysed by acetyl-CoA acyltransferase: AC801_10640.
21. Hexanoyl-CoA => trans-Hex-2-enoyl-CoA. Hexanoyl-CoA + FAD <=> trans-Hex-2-enoyl-CoA + FADH2 (R04751, EC 1.3.99.-). Catalysed by acyl-CoA dehydrogenase: fadE.
22. trans-Hex-2-enoyl-CoA <=> (S)-Hydroxyhexanoyl-CoA. (S)-Hydroxyhexanoyl-CoA <=> trans-Hex-2-enoyl-CoA + H2O (R04749, EC 4.2.1.17). Catalysed by 3-hydroxyacyl-CoA dehydrogenase / enoyl-CoA hydratase / 3-hydroxybutyryl-CoA epimerase: AC801_06730.
23. (S)-Hydroxyhexanoyl-CoA <=> 3-Oxohexanoyl-CoA. (S)-Hydroxyhexanoyl-CoA + NAD+ <=> 3-Oxohexanoyl-CoA + NADH + H+ (R04748, EC 1.1.1.35). Catalysed by 3-hydroxyacyl-CoA dehydrogenase / enoyl-CoA hydratase / 3-hydroxybutyryl-CoA epimerase: AC801_06730.
24. 3-Oxohexanoyl-CoA <=> Butanoyl-CoA + Acetyl-CoA. Acetyl-CoA + Butanoyl-CoA <=> CoA + 3-Oxohexanoyl-CoA (R01177, EC 2.3.1.16, 2.3.1.9). Catalysed by acetyl-CoA C-acetyltransferase: AC801_06880; acetyl-CoA acyltransferase: AC801_10640.
25. Butanoyl-CoA <=> Crotonoyl-CoA. Butanoyl-CoA + FAD <=> FADH2 + Crotonoyl-CoA (R01175, EC 1.3.99.-). Catalysed by acyl-CoA dehydrogenase: fadE.
26. Crotonoyl-CoA <=> (S)-3-Hydroxybutanoyl-CoA. (S)-3-Hydroxybutanoyl-CoA <=> Crotonoyl-CoA + H2O (R03026, EC 4.2.1.17). Catalysed by 3-hydroxyacyl-CoA dehydrogenase / enoyl-CoA hydratase / 3-hydroxybutyryl-CoA epimerase: AC801_06730.
27. (S)-3-Hydroxybutanoyl-CoA <=> Acetoacetyl-CoA. (S)-3-Hydroxybutanoyl-CoA + NAD+ <=> Acetoacetyl-CoA + NADH + H+ (R01975, EC 1.1.1.35). Catalysed by 3-hydroxyacyl-CoA dehydrogenase / enoyl-CoA hydratase / 3-hydroxybutyryl-CoA epimerase: AC801_06730.
28. Acetoacetyl-CoA <=> Acetyl-CoA. 2 Acetyl-CoA <=> CoA + Acetoacetyl-CoA (R00238, EC 2.3.1.16, 2.3.1.9). Catalysed by acetyl-CoA C-acetyltransferase: AC801_06880; acetyl-CoA acyltransferase: AC801_10640.

Fatty acid biosynthesis, elongation (module M00083, complete in this genome)
1. Acetyl-[acyl-carrier protein] + Malonyl-[acyl-carrier protein] => Acetoacetyl-[acp]. Acetyl-[acyl-carrier protein] + Malonyl-[acyl-carrier protein] <=> Acetoacetyl-[acp] + CO2 + Acyl-carrier protein (R04355, EC 2.3.1.41). Catalysed by 3-oxoacyl-[acyl-carrier-protein] synthase I: AC801_18180.
2. Acetoacetyl-[acp] => (3R)-3-Hydroxybutanoyl-[acyl-carrier protein]. (3R)-3-Hydroxybutanoyl-[acyl-carrier protein] + NADP+ <=> Acetoacetyl-[acp] + NADPH + H+ (R04533, EC 1.1.1.100). Catalysed by 3-oxoacyl-[acyl-carrier protein] reductase: AC801_00300.
3. (3R)-3-Hydroxybutanoyl-[acyl-carrier protein] => But-2-enoyl-[acyl-carrier protein]. (3R)-3-Hydroxybutanoyl-[acyl-carrier protein] <=> But-2-enoyl-[acyl-carrier protein] + H2O (R04428, EC 4.2.1.59). Catalysed by 3-hydroxyacyl-[acyl-carrier-protein] dehydratase: AC801_07200.
4. But-2-enoyl-[acyl-carrier protein] => Butyryl-[acp]. Reaction R04429 or R04430.
5. Butyryl-[acp] + Malonyl-[acyl-carrier protein] => 3-Oxohexanoyl-[acp]. Butyryl-[acp] + Malonyl-[acyl-carrier protein] <=> 3-Oxohexanoyl-[acp] + CO2 + Acyl-carrier protein (R04952, EC 2.3.1.41). Catalysed by 3-oxoacyl-[acyl-carrier-protein] synthase I: AC801_18180.
6. 3-Oxohexanoyl-[acp] => (3R)-3-Hydroxyhexanoyl-[acyl-carrier protein]. (3R)-3-Hydroxyhexanoyl-[acyl-carrier protein] + NADP+ <=> 3-Oxohexanoyl-[acp] + NADPH + H+ (R04953, EC 1.1.1.100). Catalysed by 3-oxoacyl-[acyl-carrier protein] reductase: AC801_00300.
7. (3R)-3-Hydroxyhexanoyl-[acyl-carrier protein] => trans-Hex-2-enoyl-[acp]. (3R)-3-Hydroxyhexanoyl-[acyl-carrier protein] <=> trans-Hex-2-enoyl-[acp] + H2O (R04954, EC 4.2.1.59). Catalysed by 3-hydroxyacyl-[acyl-carrier-protein] dehydratase: AC801_07200.
8. trans-Hex-2-enoyl-[acp] => Hexanoyl-[acp]. Reaction R04955 or R04956.
9. Hexanoyl-[acp] + Malonyl-[acyl-carrier protein] => 3-Oxooctanoyl-[acp]. Hexanoyl-[acp] + Malonyl-[acyl-carrier protein] <=> 3-Oxooctanoyl-[acp] + CO2 + Acyl-carrier protein (R04957, EC 2.3.1.41). Catalysed by 3-oxoacyl-[acyl-carrier-protein] synthase I: AC801_18180.
10. 3-Oxooctanoyl-[acp] => (3R)-3-Hydroxyoctanoyl-[acyl-carrier protein]. (3R)-3-Hydroxyoctanoyl-[acyl-carrier protein] + NADP+ <=> 3-Oxooctanoyl-[acp] + NADPH + H+ (R04536, EC 1.1.1.100). Catalysed by 3-oxoacyl-[acyl-carrier protein] reductase: AC801_00300.
11. (3R)-3-Hydroxyoctanoyl-[acyl-carrier protein] => trans-Oct-2-enoyl-[acp]. (3R)-3-Hydroxyoctanoyl-[acyl-carrier protein] <=> trans-Oct-2-enoyl-[acp] + H2O (R04537, EC 4.2.1.59). Catalysed by 3-hydroxyacyl-[acyl-carrier-protein] dehydratase: AC801_07200.
12. trans-Oct-2-enoyl-[acp] => Octanoyl-[acp]. Reaction R04958 or R04959.
13. Octanoyl-[acp] + Malonyl-[acyl-carrier protein] => 3-Oxodecanoyl-[acp]. Octanoyl-[acp] + Malonyl-[acyl-carrier protein] <=> 3-Oxodecanoyl-[acp] + CO2 + Acyl-carrier protein (R04960, EC 2.3.1.41). Catalysed by 3-oxoacyl-[acyl-carrier-protein] synthase I: AC801_18180.
14. 3-Oxodecanoyl-[acp] => (3R)-3-Hydroxydecanoyl-[acyl-carrier protein]. (3R)-3-Hydroxydecanoyl-[acyl-carrier protein] + NADP+ <=> 3-Oxodecanoyl-[acp] + NADPH (R04534, EC 1.1.1.100). Catalysed by 3-oxoacyl-[acyl-carrier protein] reductase: AC801_00300.
15. (3R)-3-Hydroxydecanoyl-[acyl-carrier protein] => trans-Dec-2-enoyl-[acp]. (3R)-3-Hydroxydecanoyl-[acyl-carrier protein] <=> trans-Dec-2-enoyl-[acp] + H2O (R04535, EC 4.2.1.59). Catalysed by 3-hydroxyacyl-[acyl-carrier-protein] dehydratase: AC801_07200.
16. trans-Dec-2-enoyl-[acp] => Decanoyl-[acp]. Reaction R04961 or R04962.
17. Decanoyl-[acp] + Malonyl-[acyl-carrier protein] => 3-Oxododecanoyl-[acp]. Decanoyl-[acp] + Malonyl-[acyl-carrier protein] <=> 3-Oxododecanoyl-[acp] + CO2 + Acyl-carrier protein (R04963, EC 2.3.1.41). Catalysed by 3-oxoacyl-[acyl-carrier-protein] synthase I: AC801_18180.
18. 3-Oxododecanoyl-[acp] => (3R)-3-Hydroxydodecanoyl-[acyl-carrier protein]. (3R)-3-Hydroxydodecanoyl-[acyl-carrier protein] + NADP+ <=> 3-Oxododecanoyl-[acp] + NADPH + H+ (R04964, EC 1.1.1.100). Catalysed by 3-oxoacyl-[acyl-carrier protein] reductase: AC801_00300.
19. (3R)-3-Hydroxydodecanoyl-[acyl-carrier protein] => trans-Dodec-2-enoyl-[acp]. (3R)-3-Hydroxydodecanoyl-[acyl-carrier protein] <=> trans-Dodec-2-enoyl-[acp] + H2O (R04965, EC 4.2.1.59). Catalysed by 3-hydroxyacyl-[acyl-carrier-protein] dehydratase: AC801_07200.
20. trans-Dodec-2-enoyl-[acp] => Dodecanoyl-[acyl-carrier protein]. Reaction R04724 or R04725.
21. Dodecanoyl-[acyl-carrier protein] + Malonyl-[acyl-carrier protein] => 3-Oxotetradecanoyl-[acp]. Dodecanoyl-[acyl-carrier protein] + Malonyl-[acyl-carrier protein] <=> 3-Oxotetradecanoyl-[acp] + CO2 + Acyl-carrier protein (R04726, EC 2.3.1.41). Catalysed by 3-oxoacyl-[acyl-carrier-protein] synthase I: AC801_18180.
22. 3-Oxotetradecanoyl-[acp] => (3R)-3-Hydroxytetradecanoyl-[acyl-carrier protein]. (3R)-3-Hydroxytetradecanoyl-[acyl-carrier protein] + NADP+ <=> 3-Oxotetradecanoyl-[acp] + NADPH + H+ (R04566, EC 1.1.1.100). Catalysed by 3-oxoacyl-[acyl-carrier protein] reductase: AC801_00300.
23. (3R)-3-Hydroxytetradecanoyl-[acyl-carrier protein] => trans-Tetradec-2-enoyl-[acp]. (3R)-3-Hydroxytetradecanoyl-[acyl-carrier protein] <=> trans-Tetradec-2-enoyl-[acp] + H2O (R04568, EC 4.2.1.59). Catalysed by 3-hydroxyacyl-[acyl-carrier-protein] dehydratase: AC801_07200.
24. trans-Tetradec-2-enoyl-[acp] => Tetradecanoyl-[acp]. Reaction R04966 or R04967.
25. Tetradecanoyl-[acp] + Malonyl-[acyl-carrier protein] => 3-Oxohexadecanoyl-[acp]. Tetradecanoyl-[acp] + Malonyl-[acyl-carrier protein] <=> 3-Oxohexadecanoyl-[acp] + CO2 + Acyl-carrier protein (R04968, EC 2.3.1.41). Catalysed by 3-oxoacyl-[acyl-carrier-protein] synthase I: AC801_18180.
26. 3-Oxohexadecanoyl-[acp] => (3R)-3-Hydroxypalmitoyl-[acyl-carrier protein]. (3R)-3-Hydroxypalmitoyl-[acyl-carrier protein] + NADP+ <=> 3-Oxohexadecanoyl-[acp] + NADPH + H+ (R04543, EC 1.1.1.100). Catalysed by 3-oxoacyl-[acyl-carrier protein] reductase: AC801_00300.
27. (3R)-3-Hydroxypalmitoyl-[acyl-carrier protein] => trans-Hexadec-2-enoyl-[acp]. (3R)-3-Hydroxypalmitoyl-[acyl-carrier protein] <=> trans-Hexadec-2-enoyl-[acp] + H2O (R04544, EC 4.2.1.59). Catalysed by 3-hydroxyacyl-[acyl-carrier-protein] dehydratase: AC801_07200.
28. trans-Hexadec-2-enoyl-[acp] => Hexadecanoyl-[acp]. Reaction R04969 or R04970.

Further reactions
* Acetyl-CoA => Malonyl-CoA. ATP + Acetyl-CoA + HCO3- <=> ADP + Orthophosphate + Malonyl-CoA (R00742, EC 6.4.1.2). Catalysed by acetyl-CoA carboxylase carboxyl transferase subunit alpha: AC801_07175; acetyl-CoA carboxylase carboxyl transferase subunit beta: AC801_13520.
* Acetyl-CoA + Malonyl-[acyl-carrier protein] => Acetoacetyl-[acp]. Acetyl-CoA + Malonyl-[acyl-carrier protein] <=> Acetoacetyl-[acp] + CoA + CO2 (R10707, EC 2.3.1.180). Catalysed by 3-oxoacyl-[acyl-carrier-protein] synthase III: AC801_05515.
* Hexadecanoyl-[acp] => 3-Oxostearoyl-[acp]. Hexadecanoyl-[acp] + Malonyl-[acyl-carrier protein] <=> 3-Oxostearoyl-[acp] + Acyl-carrier protein + CO2 (R07762, EC 2.3.1.41). Catalysed by 3-oxoacyl-[acyl-carrier-protein] synthase I: AC801_18180.
* 3-Oxostearoyl-[acp] => (3R)-3-Hydroxyoctadecanoyl-[acyl-carrier protein]. 3-Oxostearoyl-[acp] + NADPH + H+ <=> (3R)-3-Hydroxyoctadecanoyl-[acyl-carrier protein] + NADP+ (R07763, EC 1.1.1.100). Catalysed by 3-oxoacyl-[acyl-carrier protein] reductase: AC801_00300.
* (3R)-3-Hydroxyoctadecanoyl-[acyl-carrier protein] => (2E)-Octadecenoyl-[acp]. (3R)-3-Hydroxyoctadecanoyl-[acyl-carrier protein] <=> (2E)-Octadecenoyl-[acp] + H2O (R07764, EC 2.3.1.-, 4.2.1.-). Catalysed by 3-hydroxyacyl-[acyl-carrier-protein] dehydratase: AC801_07200.
* Links Stearoyl-CoA and Oleoyl-CoA. Stearoyl-CoA + NADPH + H+ + Oxygen <=> Oleoyl-CoA + NADP+ + 2 H2O (R12048, EC 1.14.19.-). Catalysed by stearoyl-CoA 9-desaturase NADPH oxidoreductase: AC801_19640.

Modules complete in this genome
* Fatty acid biosynthesis, elongation (M00083)
* beta-Oxidation (M00087)
